One subsystem of SRR22360830_bin.22 (ParkinsonLab/Chicken_microbiome), a genome-scale metabolic model of an organism or community that the file does not name: 23 reactions and 8 genes.
The model file names no subsystems; reactions are grouped by the subsystem or pathway that their identifiers have in BiGG, VMH, KEGG or MetaCyc, so a group may be only a fragment of its pathway.

- H+ + ADP + Phosphoenolpyruvate -> ATP + Pyruvate in the cytosol. ATP:pyruvate 2-O-phosphotransferase (EC 2.7.1.40), encoded by k141_110131_5719_7122 or k141_110131_7195_8568. KEGG R00200; MetaNetX MNXR103371.
- NAD + L-Lactate <-> H+ + Pyruvate + NADH in the cytosol. (S)-Lactate:NAD+ oxidoreductase (EC 1.1.1.27), encoded by k141_3613_3369_2473. KEGG R00703; MetaNetX MNXR101040.
- ATP + Acetate <-> ADP + Acetylphosphate in the cytosol. ATP:acetate phosphotransferase (EC 2.7.2.1), encoded by k141_40589_2253_3422. KEGG R00315; MetaNetX MNXR95269.
- H+ + Phosphoenolpyruvate + GDP -> Pyruvate + GTP in the cytosol. GTP:pyruvate 2-O-phosphotransferase (EC 2.7.1.40), encoded by k141_110131_5719_7122 or k141_110131_7195_8568. KEGG R00430; MetaNetX MNXR100460.
- H+ + Phosphoenolpyruvate + CDP -> Pyruvate + CTP in the cytosol. CTP:pyruvate 2-O-phosphotransferase (EC 2.7.1.40), encoded by k141_110131_5719_7122 or k141_110131_7195_8568. KEGG R00572; MetaNetX MNXR103373.
- H+ + Phosphoenolpyruvate + UDP -> Pyruvate + UTP in the cytosol. UTP:pyruvate 2-O-phosphotransferase (EC 2.7.1.40), encoded by k141_110131_5719_7122 or k141_110131_7195_8568. KEGG R00659; MetaNetX MNXR103372.
- H+ + Phosphoenolpyruvate + IDP -> Pyruvate + ITP in the cytosol. ITP:pyruvate 2-O-phosphotransferase (EC 2.7.1.40), encoded by k141_110131_5719_7122 or k141_110131_7195_8568. KEGG R00724; MetaNetX MNXR103374.
- H+ + Phosphoenolpyruvate + dADP -> Pyruvate + dATP in the cytosol. dATP:pyruvate 2-O-phosphotransferase (EC 2.7.1.40), encoded by k141_110131_5719_7122 or k141_110131_7195_8568. KEGG R01138; MetaNetX MNXR97145.
- 2-Phospho-D-glycerate <-> 3-Phosphoglycerate in the cytosol. 2-Phospho-D-glycerate 2,3-phosphomutase (EC 5.4.2.12), encoded by k141_33485_4332_2869. KEGG R01518; MetaNetX MNXR102547.
- ATP + 3-Phosphoglycerate <-> ADP + 1,3-Bisphospho-D-glycerate in the cytosol. ATP:3-phospho-D-glycerate 1-phosphotransferase (EC 2.7.2.3), encoded by k141_54563_11948_10803. KEGG R01512; MetaNetX MNXR102538.
- Phosphate + NAD + Glyceraldehyde3-phosphate <-> H+ + NADH + 1,3-Bisphospho-D-glycerate in the cytosol. D-Glyceraldehyde-3-phosphate:NAD+ oxidoreductase(phosphorylating) (EC 1.2.1.12), encoded by k141_55843_3636_2641. KEGG R01061; MetaNetX MNXR100040.
- H+ + Phosphoenolpyruvate + dGDP -> Pyruvate + dGTP in the cytosol. dGTP:pyruvate 2-O-phosphotransferase (EC 2.7.1.40), encoded by k141_110131_5719_7122 or k141_110131_7195_8568. KEGG R01858; MetaNetX MNXR95613.
- H+ + Phosphoenolpyruvate + NDP -> Pyruvate + NTP in the cytosol. NTP:pyruvate O2-phosphotransferase (EC 2.7.1.40), encoded by k141_110131_5719_7122 or k141_110131_7195_8568. KEGG R02320; MetaNetX MNXR107441.
- NAD + 3-Mercaptolactate <-> H+ + NADH + Mercaptopyruvate in the cytosol. 3-Mercaptolactate:NAD+ oxidoreductase (EC 1.1.1.27), encoded by k141_3613_3369_2473. KEGG R03104; MetaNetX MNXR107949.
- D-fructose-6-phosphate + Glyceraldehyde3-phosphate <-> D-Xylulose5-phosphate + D-Erythrose4-phosphate in the cytosol. D-Fructose 6-phosphate:D-glyceraldehyde-3-phosphate glycolaldehyde transferase (EC 2.2.1.1), encoded by k141_26562_4338_2479. KEGG R01067; MetaNetX MNXR106812.
- Glyceraldehyde3-phosphate + Sedoheptulose7-phosphate <-> ribose-5-phosphate + D-Xylulose5-phosphate in the cytosol. Sedoheptulose-7-phosphate:D-glyceraldehyde-3-phosphate glycolaldehyde transferase (EC 2.2.1.1), encoded by k141_26562_4338_2479. MetaNetX MNXR107105.
- ribose-5-phosphate + Aminofructose 6-phosphate <-> Sedoheptulose7-phosphate + Iminoerythrose 4-phosphate in the cytosol. sedoheptulose-7-phosphate:D-glyceraldehyde-3-phosphate glycolaldehydetransferase (EC 2.2.1.1), encoded by k141_26562_4338_2479. MetaNetX MNXR110376.
- Sedoheptulose7-phosphate + TPP <-> ribose-5-phosphate + 2-(1,2-Dihydroxyethyl)-TPP in the cytosol. D-Sedoheptulose-7-phosphate:thiamin diphosphate glycolaldehydetransferase (EC 2.2.1.1), encoded by k141_26562_4338_2479. MetaNetX MNXR110600.
- D-Xylulose5-phosphate + TPP <-> Glyceraldehyde3-phosphate + 2-(1,2-Dihydroxyethyl)-TPP in the cytosol. D-xylulose-5-phosphate:thiamin diphosphate glycolaldehydetransferase (EC 2.2.1.1), encoded by k141_26562_4338_2479. KEGG R06861; MetaNetX MNXR110598.
- Glyceraldehyde3-phosphate + Sedoheptulose7-phosphate <-> D-Xylulose5-phosphate + alpha-D-Ribose 5-phosphate in the cytosol. Sedoheptulose-7-phosphate:D-glyceraldehyde-3-phosphate glycolaldehyde transferase (EC 2.2.1.1), encoded by k141_26562_4338_2479.
- Glyceraldehyde3-phosphate + 6-O-phosphonato-beta-D-fructofuranose <-> D-Xylulose5-phosphate + D-Erythrose4-phosphate in the cytosol. beta-D-Fructose 6-phosphate:D-glyceraldehyde-3-phosphate glycolaldehyde transferase (EC 2.2.1.1), encoded by k141_26562_4338_2479.
- Aminofructose 6-phosphate + alpha-D-Ribose 5-phosphate <-> Sedoheptulose7-phosphate + Iminoerythrose 4-phosphate in the cytosol. sedoheptulose-7-phosphate:D-glyceraldehyde-3-phosphate glycolaldehydetransferase (EC 2.2.1.1), encoded by k141_26562_4338_2479.
- Sedoheptulose7-phosphate + TPP <-> 2-(1,2-Dihydroxyethyl)-TPP + alpha-D-Ribose 5-phosphate in the cytosol. D-Sedoheptulose-7-phosphate:thiamin diphosphate glycolaldehydetransferase (EC 2.2.1.1), encoded by k141_26562_4338_2479.

Genes: k141_110131_5719_7122, k141_110131_7195_8568, k141_40589_2253_3422, k141_3613_3369_2473, k141_55843_3636_2641, k141_26562_4338_2479, k141_54563_11948_10803, k141_33485_4332_2869

Subsystem: Bifidobacterium shunt